AGORA2 Escherichia coli KTE108: Plant polysaccharide degradation
Organism: Escherichia coli KTE108
7 reactions and 6 genes.

reaction | equation | compartment | EC | gene rule | PMID
ABGAFT: UDP-apiose:apigenin 7-O-beta-D-glucoside 2-O-beta-D-apiofuranosyltransferase | Apigenin 7-O-beta-D-glucoside + UDP-apiose ⇌ Apigenin 7-O-[beta-D-apiosyl-(1->2)-beta-D-glucoside] + proton + UDP | cytosol | - | A1WU_RS13700 | -
ARABPT: ATP:L-arabinose 1-phosphotransferase | L-arabinose + ATP ⇌ ADP + beta-L-Arabinose 1-phosphate | cytosol | - | WP_000144074.1 or A1WU_RS18395 | -
GALS3: a-galactosidase (melibiose) | Water + Melibiose → D-Galactose + D-glucose | cytosol | 3.2.1.22 | A1WU_RS17175 | -
STYSGH: a-galactosidase (stachyose) | Water + Stachyose ⇌ D-Galactose + Raffinose | cytosol | 3.2.1.22 | A1WU_RS17175 | -
RAFGH: Raffinose galactohydrolase | Water + Raffinose → D-Galactose + Sucrose | cytosol | 3.2.1.22 | A1WU_RS17175 | -
SUCR: sucrose hydrolyzing enzyme | Water + Sucrose → D-Fructose + D-glucose | cytosol | 3.2.1.26 | A1WU_RS12345 | -
VCNH: Vicianin hydrolase | Benzaldehyde cyanohydrin + Vicianose ⇌ Water + (R)-Vicianin | cytosol | - | A1WU_RS19785 | -